Exopolysaccharide biosynthesis - Acidovorax sp. JMULE5
KEGG pathway aciv00543
Organism: Acidovorax sp. JMULE5 (Prokaryotes > Bacteria > Betaproteobacteria > Acidovorax)
Derived from the reference map by orthology, which does not show that the pathway is active here.
Only part of this genome's gene assignments is listed here.
Class: Metabolism > Glycan biosynthesis and metabolism

Genes:
  cysE (EXV95_24520): serine O-acetyltransferase [K00640; EC 2.3.1.30]
